Cardiolipin Biosynthesis CL(20:3(11Z,14Z,17Z)/20:3(11Z,14Z,17Z)/18:2(9Z,12Z)/18:0) (SMP0333047)

Organism: Mus musculus
Category: Metabolite Pathway / Metabolic

Summary:
Cardiolipin (CL) is an important component of the inner mitochondrial membrane where it constitutes about 20% of the total lipid composition. It is essential for the optimal function of numerous enzymes that are involved in mitochondrial energy metabolism (Wikipedia). Cardiolipin biosynthesis occurs mainly in the mitochondria, but there also exists an alternative synthesis route for CDP-diacylglycerol that takes place in the endoplasmic reticulum. This second route may supplement this pathway. All membrane-localized enzymes are coloured dark green in the image. First, dihydroxyacetone phosphate (or glycerone phosphate) from glycolysis is used by the cytosolic enzyme glycerol-3-phosphate dehydrogenase [NAD(+)] to synthesize sn-glycerol 3-phosphate. Second, the mitochondrial outer membrane enzyme glycerol-3-phosphate acyltransferase esterifies an acyl-group to the sn-1 position of sn-glycerol 3-phosphate to form 1-acyl-sn-glycerol 3-phosphate (lysophosphatidic acid or LPA). Third, the enzyme 1-acyl-sn-glycerol-3-phosphate acyltransferase converts LPA into phosphatidic acid (PA or 1,2-diacyl-sn-glycerol 3-phosphate) by esterifying an acyl-group to the sn-2 position of the glycerol backbone. PA is then transferred to the inner mitochondrial membrane to continue cardiolipin synthesis. Fourth, magnesium-dependent phosphatidate cytidylyltransferase catalyzes the conversion of PA into CDP-diacylglycerol. Fifth, CDP-diacylglycerol--glycerol-3-phosphate 3-phosphatidyltransferase synthesizes phosphatidylglycerophosphate (PGP). Sixth, phosphatidylglycerophosphatase and protein-tyrosine phosphatase dephosphorylates PGP to form phosphatidylglycerol (PG). Last, cardiolipin synthase catalyzes the synthesis of cardiolipin by transferring a phosphatidyl group from a second CDP-diacylglycerol to PG. It requires a divalent metal cation cofactor.

References:
PMID 3027100, PMID 3755721, PMID 3015943, PMID 1721057, PMID 16682971, PMID 16141072